Microbial metabolism in diverse environments - Microbacterium fluminis CJ88
KEGG pathway mflm01120
Organism: Microbacterium fluminis CJ88
Projected from a reference pathway through KEGG orthologs, so not all of it need apply to this organism.
Only part of this genome's gene assignments is listed here.
Class: Pathway map

Reactions:
- Succinate <=> Succinyl-CoA. ATP + Succinate + CoA <=> ADP + Orthophosphate + Succinyl-CoA (R00405, EC 6.2.1.5). Catalysed by succinyl-CoA synthetase alpha subunit: sucD (ACSJDX_00615); succinyl-CoA synthetase beta subunit: sucC (ACSJDX_00620).
- Acetate <=> Acetyl-CoA. ATP + Acetate + CoA <=> AMP + Diphosphate + Acetyl-CoA (R00235, EC 6.2.1.1). Catalysed by acetyl-CoA synthetase: acs (ACSJDX_02090), acs (ACSJDX_06345).
- (2S)-Lactyl-2-diphospho-5'-guanosine + 7,8-Didemethyl-8-hydroxy-5-deazariboflavin <=> Coenzyme F420-0. 7,8-Didemethyl-8-hydroxy-5-deazariboflavin + (2S)-Lactyl-2-diphospho-5'-guanosine <=> Coenzyme F420-0 + GMP (R09398, EC 2.7.8.28). Catalysed by LPPG:FO 2-phospho-L-lactate transferase: cofD (ACSJDX_04915).
- Pyruvate <=> Phosphoenolpyruvate. ATP + Pyruvate <=> ADP + Phosphoenolpyruvate (R00200, EC 2.7.1.40). Catalysed by pyruvate kinase: pyk (ACSJDX_12640).
- Enolpyruvoyl-2-diphospho-5'-guanosine + 7,8-Didemethyl-8-hydroxy-5-deazariboflavin <=> Dehydro coenzyme F420-0. Enolpyruvoyl-2-diphospho-5'-guanosine + 7,8-Didemethyl-8-hydroxy-5-deazariboflavin <=> GMP + Dehydro coenzyme F420-0 (R12648, EC 2.7.8.28). Catalysed by LPPG:FO 2-phospho-L-lactate transferase: cofD.
- Pyruvate <=> Acetyl-CoA. Pyruvate + CoA + NAD+ <=> Acetyl-CoA + CO2 + NADH + H+ (R00209, EC 1.2.1.104). Catalysed by dihydrolipoyl dehydrogenase: lpdA (ACSJDX_13810).
- 2-Oxoglutarate <=> Succinyl-CoA. 2-Oxoglutarate + CoA + NAD+ <=> Succinyl-CoA + CO2 + NADH + H+ (R08549, EC 1.2.1.105). Catalysed by dihydrolipoyl dehydrogenase: lpdA.
- L-Glutamate <=> L-Glutamyl-tRNA(Glu). tRNA(Glu) + L-Glutamate + ATP <=> L-Glutamyl-tRNA(Glu) + Diphosphate + AMP (R05578, EC 6.1.1.17). Catalysed by glutamyl-tRNA synthetase: gltX (ACSJDX_10910).
- D-Glucose 1-phosphate <=> alpha-D-Glucose 6-phosphate (R00959, EC 5.4.2.2). Catalysed by phosphoglucomutase: pgm (ACSJDX_04100).
- 2,3,4,5-Tetrahydrodipicolinate <=> (2S,4S)-4-Hydroxy-2,3,4,5-tetrahydrodipicolinate. 2,3,4,5-Tetrahydrodipicolinate + NAD+ + H2O <=> (2S,4S)-4-Hydroxy-2,3,4,5-tetrahydrodipicolinate + NADH + H+ (R04198, EC 1.17.1.8). Catalysed by 4-hydroxy-tetrahydrodipicolinate reductase: dapB (ACSJDX_14325).
- 2,3,4,5-Tetrahydrodipicolinate <=> (2S,4S)-4-Hydroxy-2,3,4,5-tetrahydrodipicolinate. 2,3,4,5-Tetrahydrodipicolinate + NADP+ + H2O <=> (2S,4S)-4-Hydroxy-2,3,4,5-tetrahydrodipicolinate + NADPH + H+ (R04199, EC 1.17.1.8). Catalysed by 4-hydroxy-tetrahydrodipicolinate reductase: dapB.
- 2,3,4,5-Tetrahydrodipicolinate <=> N-Succinyl-2-L-amino-6-oxoheptanedioate. Succinyl-CoA + 2,3,4,5-Tetrahydrodipicolinate + H2O <=> CoA + N-Succinyl-2-L-amino-6-oxoheptanedioate (R04365, EC 2.3.1.117). Catalysed by 2,3,4,5-tetrahydropyridine-2,6-dicarboxylate N-succinyltransferase: dapD (ACSJDX_10220).
